Terpenoid backbone biosynthesis in Photorhabdus luminescens NBAII H75HRPL105
Subsystem of AGORA2 Photorhabdus luminescens NBAII H75HRPL105, a genome-scale metabolic model of Photorhabdus luminescens NBAII H75HRPL105, version 2.01. It holds 18 reactions and 10 genes.
Reactions are grouped by the subsystem they have in other AGORA2 strains.

1. 1-deoxy-D-xylulose 5-phosphate synthase, EC 4.1.3.37
   Glyceraldehyde 3-phosphate + H+ + Pyruvate => CO2 + 1-deoxy-D-xylulose 5-phosphate  (cytoplasm)
   Genes: X537_RS00675
   MetaNetX MNXR55306

2. 1-deoxy-D-xylulose reductoisomerase, reversible, EC 1.1.1.267
   1-deoxy-D-xylulose 5-phosphate + H+ + NADPH <=> 2-C-methyl-D-erythritol 4-phosphate + NADP+  (cytoplasm)
   Genes: X537_RS19340
   MetaNetX MNXR1818

3. 2-C-methyl-D-erythritol 4-phosphate cytidylyltransferase, EC 2.7.7.60
   2-C-methyl-D-erythritol 4-phosphate + CTP + H+ => 4-(cytidine 5-diphospho)-2-C-methyl-D-erythritol + Diphosphate  (cytoplasm)
   Genes: X537_RS18475
   MetaNetX MNXR69431

4. 4-(cytidine 5-diphospho)-2-C-methyl-D-erythritol kinase, EC 2.7.1.148
   4-(cytidine 5-diphospho)-2-C-methyl-D-erythritol + ATP => 2-phospho-4-(cytidine 5-diphospho)-2-C-methyl-D-erythritol + ADP + H+  (cytoplasm)
   Genes: X537_RS20355
   MetaNetX MNXR1102

5. 2-C-methyl-D-erythritol 2,4-cyclodiphosphate synthase, EC 4.6.1.12
   2-phospho-4-(cytidine 5-diphospho)-2-C-methyl-D-erythritol => 2-C-methyl-D-erythritol 2,4-cyclodiphosphate + CMP  (cytoplasm)
   Genes: X537_RS18480
   MetaNetX MNXR3474

6. 2C-methyl-D-erythritol 2,4 cyclodiphosphate dehydratase, EC 1.17.7.1
   2-C-methyl-D-erythritol 2,4-cyclodiphosphate + NADH => 1-hydroxy-2-methyl-2-(E)-butenyl 4-diphosphate + H2O + NAD+  (cytoplasm)
   Genes: X537_RS20145
   MetaNetX MNXR55700

7. 1-hydroxy-2-methyl-2-(E)-butenyl 4-diphosphate reductase (dmpp), EC 1.17.1.2
   1-hydroxy-2-methyl-2-(E)-butenyl 4-diphosphate + H+ + NADH => Dimethylallyl diphosphate + H2O + NAD+  (cytoplasm)
   Genes: X537_RS02810
   MetaNetX MNXR68731

8. 4-hydroxy-3-methylbut-2-enyl diphosphate reductase (NADP), reversible, EC 1.17.1.2
   1-hydroxy-2-methyl-2-(E)-butenyl 4-diphosphate + H+ + NADPH <=> Dimethylallyl diphosphate + H2O + NADP+  (cytoplasm)
   Genes: X537_RS02810
   MetaNetX MNXR71767

9. 1-hydroxy-2-methyl-2-(E)-butenyl 4-diphosphate reductase (ipdp), EC 1.17.1.2
   1-hydroxy-2-methyl-2-(E)-butenyl 4-diphosphate + H+ + NADH => H2O + Isopentenyl diphosphate + NAD+  (cytoplasm)
   Genes: X537_RS02810
   MetaNetX MNXR55660

10. geranylgeranyltranstransferase, EC 2.5.1.81
   2-trans,6-trans,10-trans-geranylgeranyl diphosphate(3-) + Isopentenyl diphosphate => all-trans-Pentaprenyl diphosphate + Diphosphate  (cytoplasm)
   Genes: X537_RS13955
   MetaNetX MNXR71442

11. trans-pentaprenyltranstransferase, EC 2.5.1.90
   Isopentenyl diphosphate + all-trans-Pentaprenyl diphosphate => all-trans-Hexaprenyl diphosphate + Diphosphate  (cytoplasm)
   Genes: X537_RS13955
   MetaNetX MNXR74519

12. trans-hexaprenyltranstransferase, EC 2.5.1.30
   all-trans-Hexaprenyl diphosphate + Isopentenyl diphosphate => all-trans-Heptaprenyl diphosphate + Diphosphate  (cytoplasm)
   Genes: X537_RS13955
   MetaNetX MNXR69238

13. all-trans-Heptaprenyltransferase, EC 2.5.1.90
   all-trans-Heptaprenyl diphosphate + Isopentenyl diphosphate => all-trans-Octaprenyl diphosphate + Diphosphate  (cytoplasm)
   Genes: X537_RS13955
   MetaNetX MNXR74518

14. isopentenyl-diphosphateNAD(P)+ oxidoreductase, EC 1.17.1.2
   1-hydroxy-2-methyl-2-(E)-butenyl 4-diphosphate + H+ + NADPH => H2O + Isopentenyl diphosphate + NADP+  (cytoplasm)
   Genes: X537_RS02810
   MetaNetX MNXR57060

15. geranylgeranyltransferase, EC 2.5.1.32
   2 2-trans,6-trans,10-trans-geranylgeranyl diphosphate(3-) <=> Prephytoene diphosphate + Diphosphate  (cytoplasm)
   Genes: X537_RS15205
   MetaNetX MNXR71200

16. geranylgeranyltransferase, EC 2.5.1.32
   Prephytoene diphosphate <=> Phytoene + Diphosphate  (cytoplasm)
   Genes: X537_RS15205
   MetaNetX MNXR8603

17. geranylgeranyltransferase, EC 2.5.1.32
   Prephytoene diphosphate <=> 15-cis-Phytoene + Diphosphate  (cytoplasm)
   Genes: X537_RS15205
   MetaNetX MNXR15602

18. solanesyl-diphosphate:4-hydroxybenzoate nonaprenyltransferase
   4-hydroxybenzoate + all-trans-Nonaprenyl diphosphate; solanesyl diphosphate <=> Nonaprenyl-4-hydroxybenzoate + Diphosphate  (cytoplasm)
   Genes: X537_RS11030